Recon3D (esig626/Metabolic_Networks): Lipoate metabolism
Organism: Homo sapiens
9 reactions and 4 genes.

- H2O + H+ + Lipoyllysine <-> L-Lysine + Lipoate in the cytosol. Sterol Esterase (EC 3.1.1.13), no gene assigned. PMID 2502979.
- ATP + Lipoate <-> Diphosphate + Lipoyl-Adenosine-5'-Monophosphate in the cytosol. RE1944 (EC 2.7.7.63, 6.3.1.20), no gene assigned. PMID 10103005.
- Apoa1 + Lipoyl-Adenosine-5'-Monophosphate -> AMP + Protein N6-(Lipoyl)Lysine in the cytosol. Lipoate-Protein Ligase (EC 2.7.7.63), encoded by LIPT1.
- H+ + NADH + Protein N6-(Lipoyl)Lysine <-> NAD+ + Protein N6-(Dihydrolipoyl)Lysine in the cytosol. Dihydrolipoyl Dehydrogenase (EC 1.8.1.4), encoded by DLD.
- H+ + NADH + Lipoate <-> NAD+ + Dihydrolipoamide in the cytosol. Dihydrolipoyl Dehydrogenase (EC 1.8.1.4), encoded by DLD.
- 2 H+ + 2 3'-Phosphoadenylyl Sulfate + 2 S-Adenosyl-L-Methionine + Octanoyl-ACP -> 2 Adenosine 3,5-Bismonophosphate + 2 L-Methionine + 2 5'-Deoxyadenosine + Lipoyl-[ACP] in the cytosol. Lipoyl Synthase (EC 2.8.1.8, 2.3.1.181), encoded by LIAS or LIPT2.
- Apoa1 + Lipoyl-[ACP] -> Acyl Carrier Protein + Protein N6-(Lipoyl)Lysine in the cytosol. Lipoyl (Octanoyl) Transferase (EC 2.3.1.181), encoded by LIPT2.
- Octanoyl-ACP + Apoa1 -> Acyl Carrier Protein + Protein N6-(Octanoyl)Lysine in the cytosol. Lipoyl (Octanoyl) Transferase (EC 2.3.1.181), encoded by LIPT2.
- 2 H+ + 2 3'-Phosphoadenylyl Sulfate + 2 S-Adenosyl-L-Methionine + Protein N6-(Octanoyl)Lysine -> 2 Adenosine 3,5-Bismonophosphate + 2 L-Methionine + Protein N6-(Lipoyl)Lysine + 2 5'-Deoxyadenosine in the cytosol. Lipoyl Synthase (EC 2.8.1.8), encoded by LIAS.